Carbon fixation in photosynthetic organisms - Prochlorococcus marinus MIT 9313
KEGG pathway pmt00710
Organism: Prochlorococcus marinus MIT 9313 (Prokaryotes > Bacteria > Cyanobacteriota > Prochlorococcus)
Projected from a reference pathway through KEGG orthologs, so not all of it need apply to this organism.
Class: Metabolism > Energy metabolism

[Reductive pentose phosphate cycle (Calvin cycle) (module M00165, complete in this genome)]
1. CO2 + D-Ribulose 1,5-bisphosphate => 3-Phospho-D-glycerate. D-Ribulose 1,5-bisphosphate + CO2 + H2O <=> 2 3-Phospho-D-glycerate (R00024, EC 4.1.1.39). Catalysed by ribulose-bisphosphate carboxylase large chain: PMT_1205; ribulose-bisphosphate carboxylase small chain: PMT_1204.
2. 3-Phospho-D-glycerate => 3-Phospho-D-glyceroyl phosphate. ATP + 3-Phospho-D-glycerate <=> ADP + 3-Phospho-D-glyceroyl phosphate (R01512, EC 2.7.2.3). Catalysed by phosphoglycerate kinase: PMT_2106.
3. 3-Phospho-D-glyceroyl phosphate => D-Glyceraldehyde 3-phosphate. D-Glyceraldehyde 3-phosphate + Orthophosphate + NAD+ <=> 3-Phospho-D-glyceroyl phosphate + NADH + H+ (R01061, EC 1.2.1.59). Catalysed by glyceraldehyde-3-phosphate dehydrogenase (NAD(P)+) (phosphorylating): PMT_0028. Alternatively: D-Glyceraldehyde 3-phosphate + Orthophosphate + NADP+ <=> 3-Phospho-D-glyceroyl phosphate + NADPH + H+ (R01063, EC 1.2.1.59). Catalysed by glyceraldehyde-3-phosphate dehydrogenase (NAD(P)+) (phosphorylating): PMT_0028.
4. D-Glyceraldehyde 3-phosphate <=> Glycerone phosphate (R01015, EC 5.3.1.1). Catalysed by triosephosphate isomerase (TIM): PMT_0817.
5. D-Glyceraldehyde 3-phosphate + Glycerone phosphate => D-Fructose 1,6-bisphosphate. D-Fructose 1,6-bisphosphate <=> Glycerone phosphate + D-Glyceraldehyde 3-phosphate (R01068, EC 4.1.2.13). Catalysed by fructose-bisphosphate aldolase, class II: PMT_0537.
6. D-Fructose 1,6-bisphosphate => D-Fructose 6-phosphate. D-Fructose 1,6-bisphosphate + H2O <=> D-Fructose 6-phosphate + Orthophosphate (R00762, EC 3.1.3.11). Catalysed by fructose-1,6-bisphosphatase II / sedoheptulose-1,7-bisphosphatase: PMT_0568.
7. D-Fructose 6-phosphate + D-Glyceraldehyde 3-phosphate <=> D-Erythrose 4-phosphate + D-Xylulose 5-phosphate (R01067, EC 2.2.1.1). Catalysed by transketolase: PMT_1957.
8. D-Erythrose 4-phosphate + Glycerone phosphate => Sedoheptulose 1,7-bisphosphate. Sedoheptulose 1,7-bisphosphate <=> Glycerone phosphate + D-Erythrose 4-phosphate (R01829, EC 4.1.2.13). Catalysed by fructose-bisphosphate aldolase, class II: PMT_0537.
9. From the product of step 7: D-Erythrose 4-phosphate + D-Fructose 6-phosphate => Sedoheptulose 7-phosphate + D-Glyceraldehyde 3-phosphate. Sedoheptulose 7-phosphate + D-Glyceraldehyde 3-phosphate <=> D-Erythrose 4-phosphate + D-Fructose 6-phosphate (R08575, EC 2.2.1.2). Catalysed by transaldolase: PMT_1248, PMT_1453.
10. From the product of step 8: Sedoheptulose 1,7-bisphosphate => Sedoheptulose 7-phosphate. Sedoheptulose 1,7-bisphosphate + H2O <=> Sedoheptulose 7-phosphate + Orthophosphate (R01845, EC 3.1.3.11, 3.1.3.37). Catalysed by fructose-1,6-bisphosphatase II / sedoheptulose-1,7-bisphosphatase: PMT_0568.
11. Sedoheptulose 7-phosphate + D-Glyceraldehyde 3-phosphate <=> D-Ribose 5-phosphate + D-Xylulose 5-phosphate (R01641, EC 2.2.1.1). Catalysed by transketolase: PMT_1957.
12. D-Ribose 5-phosphate <=> D-Ribulose 5-phosphate (R01056, EC 5.3.1.6). Catalysed by ribose 5-phosphate isomerase A: PMT_1511.
13. From the product of step 11: D-Xylulose 5-phosphate => D-Ribulose 5-phosphate. D-Ribulose 5-phosphate <=> D-Xylulose 5-phosphate (R01529, EC 5.1.3.1). Catalysed by ribulose-phosphate 3-epimerase: PMT_0569.
14. D-Ribulose 5-phosphate => D-Ribulose 1,5-bisphosphate. ATP + D-Ribulose 5-phosphate <=> ADP + D-Ribulose 1,5-bisphosphate (R01523, EC 2.7.1.19). Catalysed by phosphoribulokinase: PMT_0532.

[Further reactions]
Phosphoenolpyruvate => Oxaloacetate. Orthophosphate + Oxaloacetate <=> H2O + Phosphoenolpyruvate + CO2 (R00345, EC 4.1.1.31). Catalysed by phosphoenolpyruvate carboxylase: PMT_1713.

[Modules complete in this genome]
Reductive pentose phosphate cycle (Calvin cycle) (M00165)
